2702.150 (emmamglass/Gardnerella_Pangenome): Methane metabolism
Organism: Gardnerella vaginalis
3 reactions and 3 genes.
The model file names no subsystems; reactions are grouped by the subsystem or pathway that their identifiers have in BiGG, VMH, KEGG or MetaCyc, so a group may be only a fragment of its pathway.
The model names genes by KEGG entries, such as gva:HMPREF0424_0114. These are probably homologs, not this organism's own genes.

1. Fructose-Bisphosphate Aldolase, Putative, EC 4.1.2.13
   Glycerone-phosphate + Glyceraldehyde3-phosphate <=> D-fructose-1,6-bisphosphate  (cytosol)
   Genes: gva:HMPREF0424_0114

2. 5,10-methylenetetrahydromethanopterin:glycine hydroxymethyltransferase, EC 2.1.2.-, 2.1.2.1
   H4MPT + L-Serine <=> 5,10-Methylenetetrahydromethanopterin + H2O + Glycine  (cytosol)
   Genes: emt:CPZ25_004365

3. carbon-monoxide,water:ferredoxin oxidoreductase, EC 1.2.7.4
   Reducedferredoxin + CO2 + 3 H+ <=> CO + Oxidizedferredoxin + H2O  (cytosol)
   Genes: cthm:CFE_0172

Genes: gva:HMPREF0424_0114, emt:CPZ25_004365, cthm:CFE_0172